ROS detoxification in Escherichia coli 99 0672
Subsystem of AGORA2 Escherichia coli 99 0672, a genome-scale metabolic model of Escherichia coli 99 0672, version 2.01. It holds 3 reactions and 12 genes.

1. Superoxide Dismutase (SPODM), EC 1.15.1.1
   2 proton + 2 superoxide => Hydrogen peroxide + O2  (cytosol)
   Genes: BD83_RS03080 or (WP_000007283.1 or BD83_RS14930) or (BD83_RS14970 or BD83_RS19705) or WP_001297064.1 or WP_001296937.1

2. hydrogen peroxide reductase (thioredoxin) (THIORDXi), EC 1.11.1.7
   Hydrogen peroxide + Reduced thioredoxin => 2 Water + Oxidized thioredoxin  (cytosol)
   Genes: BD83_RS03695

3. Hydrogen-Peroxide:Hydrogen-Peroxide Oxidoreductase Ec:1.11.1.6 (r0010)
   2 Hydrogen peroxide => 2 Water + O2  (cytosol)
   Genes: (BD83_RS19235 or BD83_RS14550 or WP_000488340.1 or BD83_RS02675) or (BD83_RS02675 or BD83_RS19235 or WP_000488340.1 or BD83_RS14550)